One subsystem of iCTH775 (maranasgroup/iCTH669), a genome-scale metabolic model of an organism or community that the file does not name: 10 reactions and 6 genes.
The model file names no subsystems; reactions are grouped by the subsystem or pathway that their identifiers have in BiGG, VMH, KEGG or MetaCyc, so a group may be only a fragment of its pathway.

- ATP_c + biotin => Biotinyl 5 AMP c + PPi_c in the cytosol. Biotin acetyl CoA carboxylase ligase (EC 6.2.1.11, 6.3.4.9, 6.3.4.10, 6.3.4.11, 6.3.4.15), encoded by CLO1313_RS00890_CDS_1 [CLO1313_RS00890].
- S Adenosyl L methionine c + Malonyl acyl carrierprotein c <=> S Adenosyl homocysteine c + Malonyl-[acp] methyl ester in the cytosol. s-adenosyl-l-methionine+malonyl-[ACP] o-methyltransferase (EC 2.1.1.197), encoded by GenBank_biotin_biosynthesis_protein_BioC.
- Malonyl-[acp] methyl ester + Malonyl acyl carrierprotein c => CO2_c + 3-Ketoglutaryl-[acp] methyl ester + acyl carrier protein (ACP) in the cytosol. malonyl-ACP-methyl-ester:malonyl-ACP c-acetyltransferase (EC 2.3.1.179), encoded by GenBank_3__oxoacyl__acyl__carrier__protein_synthase_2.
- 3-Ketoglutaryl-[acp] methyl ester + NADPH_c + H plus c <=> NADP_c + 3-hydroxyglutaryl-[acp] methyl ester in the cytosol. 3-hydroxyglutaryl-acp-methyl-ester:NADP+ oxidoreductase (EC 1.1.1.100), encoded by GenBank_3__oxoacyl__acyl__carrier__protein_reductase.
- 3-hydroxyglutaryl-[acp] methyl ester <=> H2O_c + Enoylglutaryl-[acp] methyl ester in the cytosol. 3-hydroxyglutaryl-acp methyl-ester hydro-lyase (EC 1.1.1.100), encoded by GenBank_3__oxoacyl__acyl__carrier__protein_reductase.
- Enoylglutaryl-[acp] methyl ester + NADPH_c + 2 H plus c <=> NADP_c + Glutaryl-[acp] methyl ester in the cytosol. glutaryl-acp-methyl-ester:NADP+ oxidoreductase (EC 1.3.1.10), encoded by GenBank_beta__hydroxyacyl__acyl__carrier__protein_dehydratase_FabZ.
- Glutaryl-[acp] methyl ester + Malonyl acyl carrierprotein c => CO2_c + 3-Ketopimeloyl-[acp] methyl ester + acyl carrier protein (ACP) in the cytosol. glutaryl-[acp]-methyl-ester:malonyl-[acyl-carrier protein] C-acyltransferase (decarboxylating) (EC 2.3.1.179), encoded by GenBank_3__oxoacyl__acyl__carrier__protein_synthase_2.
- 3-Ketopimeloyl-[acp] methyl ester + NADPH_c + H plus c <=> 3-Hydroxypimeloyl-[acp] methyl ester + NADP_c in the cytosol. 3-hydroxypimeloyl-[acp]-methyl-ester:NADP+ oxidoreductase (EC 1.1.1.100), encoded by GenBank_3__oxoacyl__acyl__carrier__protein_reductase.
- 3-Hydroxypimeloyl-[acp] methyl ester <=> Enoylpimeloyl-[acp] methyl ester + H2O_c in the cytosol. 3-hydroxypimeloyl-[acp]-methyl-ester hydro-lyase (EC 4.2.1.59), encoded by GenBank_beta__hydroxyacyl__acyl__carrier__protein_dehydratase_FabZ.
- Enoylpimeloyl-[acp] methyl ester + NADPH_c + 2 H plus c <=> Pimeloyl-[acyl-carrier protein] methyl ester + NADP_c in the cytosol. pimelyl-[acyl-carrier protein]-methyl-ester:NADP+ oxidoreductase (EC 1.3.1.10), encoded by GenBank_short__chain_dehydrogenase/reductase_SDR.

Genes: CLO1313_RS00890_CDS_1, GenBank_biotin_biosynthesis_protein_BioC, GenBank_3__oxoacyl__acyl__carrier__protein_synthase_2, GenBank_3__oxoacyl__acyl__carrier__protein_reductase, GenBank_beta__hydroxyacyl__acyl__carrier__protein_dehydratase_FabZ, GenBank_short__chain_dehydrogenase/reductase_SDR

Subsystem: Biotin metabolism